bin_45 (msysbio/microbetag): Purine metabolism
Organism: an organism or community that the file does not name
19 reactions and 5 genes.
The model file names no subsystems; reactions are grouped by the subsystem or pathway that their identifiers have in BiGG, VMH, KEGG or MetaCyc, so a group may be only a fragment of its pathway.

1. AMP polynucleotidylexotransferase, EC 2.7.7.19, 2.7.7.48, 2.7.7.6
   PPi → ATP  (cytosol)
   Rhea 11333, 11335; MetaNetX MNXR106524, MNXR116143

2. ATP:GDP phosphotransferase, EC 2.7.4.6
   GDP + ATP ⇌ GTP + ADP  (cytosol)
   Genes: bin_45.peg.786

3. ATP:GTP 3'-diphosphotransferase, EC 2.7.6.5
   ATP + GTP → Guanosine 5'-triphosphate,3'-diphosphate + AMP + 2 H+  (cytosol)
   Genes: bin_45.peg.299

4. ATP:IDP phosphotransferase, EC 2.7.4.6
   IDP + ATP ⇌ ITP + ADP  (cytosol)
   Genes: bin_45.peg.786

5. Deoxyadenosine 5'-triphosphate:DNA deoxynucleotidyltransferase (DNA-directed), EC 2.7.7.7
   PPi → dATP  (cytosol)
   MetaNetX MNXR106496, MNXR135044

6. dATP:pyruvate 2-O-phosphotransferase, EC 2.7.1.40
   Pyruvate + dATP ⇌ dADP + Phosphoenolpyruvate + H+  (cytosol)
   Genes: bin_45.peg.193

7. dGTP:pyruvate 2-O-phosphotransferase, EC 2.7.1.40
   dGTP + Pyruvate ⇌ dGDP + Phosphoenolpyruvate + H+  (cytosol)
   Genes: bin_45.peg.193

8. ATP:dGDP phosphotransferase, EC 2.7.4.6
   ATP + dGDP ⇌ ADP + dGTP  (cytosol)
   Genes: bin_45.peg.786

9. ATP:dADP phosphotransferase, EC 2.7.4.6
   ATP + dADP ⇌ ADP + dATP  (cytosol)
   Genes: bin_45.peg.786

10. ATP:dAMP phosphotransferase, EC 2.7.4.11, 2.7.4.3
   ATP + H+ + dAMP ⇌ ADP + dADP  (cytosol)
   Rhea 23103; MetaNetX MNXR96117

11. Deoxyguanosine 5'-triphosphate:DNA deoxynucleotidyltransferase (DNA-directed), EC 2.7.7.7
   PPi → dGTP  (cytosol)
   MetaNetX MNXR106497, MNXR135045

12. ATP:AMP phosphotransferase, EC 2.7.4.3
   ATP + AMP + H+ ⇌ 2 ADP  (cytosol)
   Rhea 12976; MetaNetX MNXR95450

13. GTP:RNA guanylyltransferase (DNA-directed), EC 2.7.7.48, 2.7.7.6
   PPi → GTP  (cytosol)
   MetaNetX MNXR106530, MNXR135057

14. ATP:dIDP phosphotransferase, EC 2.7.4.6
   dIDP + ATP ⇌ dITP + ADP  (cytosol)
   Genes: bin_45.peg.786

15. 2'-Deoxyguanosine 5'-diphosphate:oxidized-thioredoxin 2'-oxidoreductase, EC 1.17.4.1
   GDP + trdrd → H2O + dGDP + trdox  (cytosol)
   Genes: bin_45.peg.862 or bin_45.peg.860

16. guanosine-3',5'-bis(diphosphate) 3'-diphosphohydrolase, EC 3.1.7.2
   Guanosine 3',5'-bis(diphosphate) + H2O → PPi + GDP  (cytosol)
   Genes: bin_45.peg.299

17. rxn04457
   5-Hydroxy-2-oxo-4-ureido-2,5-dihydro-1H-imidazole-5-carboxylate → CO2 + (R)-Allantoin  (cytosol)

18. 2'-Deoxyadenosine 5'-diphosphate:oxidized-thioredoxin 2'-oxidoreductase, EC 1.17.4.1
   ADP + trdrd → H2O + dADP + trdox  (cytosol)
   Genes: bin_45.peg.862 or bin_45.peg.860

19. GTP:pyruvate 2-O-phosphotransferase, EC 2.7.1.40
   Pyruvate + GTP → GDP + Phosphoenolpyruvate + H+  (cytosol)
   Genes: bin_45.peg.193